One subsystem of haeplu (asaldivar93/haematococcus_lacustris), a genome-scale metabolic model of an organism or community that the file does not name: 8 reactions and 3 genes.

1. serine C-palmitoyltransferase, EC 2.3.1.50
   H+ + Palmitoyl-CoA (n-C16:0CoA) + L-Serine -> 3-Dehydrosphinganine + CO2 + CoA  (cytoplasm)
   Genes: KAL6753741.1

2. sphinganine oxygen oxidoreductase (NADPH, 4-hydroxylating), EC 1.14.13.169
   H+ + NADPH + O2 + Sphinganine -> H2O + NADP+ + Phytosphingosine  (cytoplasm)
   Genes: KAL6750872.1

3. sphinganine 1-phosphate phosphatase, EC 3.1.3, 3.1.3.-, 3.1.3.4
   H2O + Sphinganine 1-phosphate -> Phosphate + Sphinganine  (cytoplasm)

4. sphinganine kinase, EC 2.7.1.91
   ATP + Sphinganine -> ADP + H+ + Sphinganine 1-phosphate  (cytoplasm)

5. sphinganine 1-phosphate aldolase
   Sphinganine 1-phosphate -> Ethanolamine phosphate + Hexadecanal  (cytoplasm)
   Genes: KAL6750488.1

6. sphingosine 1-phosphate phosphatase, EC 3.1.3.4
   H2O + Sphingosine 1-phosphate -> Phosphate + Sphingosine  (cytoplasm)

7. sphingosine kinase, EC 2.7.1.91
   ATP + Sphingosine -> ADP + H+ + Sphingosine 1-phosphate  (cytoplasm)

8. sphingosine 1-phosphate aldolase
   Sphingosine 1-phosphate -> Ethanolamine phosphate + Hexadecenal  (cytoplasm)
   Genes: KAL6750488.1

Genes: KAL6750872.1, KAL6753741.1, KAL6750488.1

Subsystem: G_Sphingolipid metabolism